De Novo Triacylglycerol Biosynthesis TG(i-24:0/i-24:0/15:0) (SMP0043296, PW044200)

Organism: Homo sapiens
Category: Metabolic

Description:
A triglyceride (TG, triacylglycerol, TAG, or triacylglyceride) is an ester derived from glycerol and three fatty acids. Triglycerides are the main constituents of body fat in humans and other animals, as well as vegetable fat. They are also present in the blood to enable the bidirectional transference of adipose fat and blood glucose from the liver, and are a major component of human skin oils. (Wikipedia) De novo biosynthesis of triglycerides is also known as the phosphatidic acid pathway, and it is mainly associated with the liver and adipose tissue. All membrane-localized enzymes are coloured dark green in the image. First, dihydroxyacetone phosphate (or glycerone phosphate) from glycolysis is used by the cytosolic enzyme glycerol-3-phosphate dehydrogenase [NAD(+)] to synthesize sn-glycerol 3-phosphate. Second, the mitochondrial outer membrane enzyme glycerol-3-phosphate acyltransferase esterifies an acyl-group to the sn-1 position of sn-glycerol 3-phosphate to form 1-acyl-sn-glycerol 3-phosphate (lysophosphatidic acid or LPA). The next three steps are localized to the endoplasmic reticulum membrane. The enzyme 1-acyl-sn-glycerol-3-phosphate acyltransferase converts LPA into phosphatidic acid (1,2-diacyl-sn-glycerol 3-phosphate) by esterifying an acyl-group to the sn-2 position of the glycerol backbone. Next, magnesium-dependent phosphatidate phosphatase catalyzes the conversion of phosphatidic acid into diacylglycerol. Last, the enzyme diacylglycerol O-acyltransferase synthesizes triacylglycerol from diacylglycerol and a fatty acyl-CoA.

Proteins:
Glycerol-3-phosphate acyltransferase 1, mitochondrial (GPAM, Q9HCL2); Glycerol-3-phosphate dehydrogenase [NAD(+)], cytoplasmic (GPD1, P21695); 1-acyl-sn-glycerol-3-phosphate acyltransferase alpha (AGPAT1, Q99943); Diacylglycerol O-acyltransferase 1 (DGAT1, O75907); Phosphatidate phosphatase LPIN1 (LPIN1, Q14693)

Metabolites:
Coenzyme A; DG(i-24:0/i-24:0/0:0); Dihydroxyacetone phosphate; Glycerol 3-phosphate; Hydrogen Ion; Isotetracosanoyl-CoA; LPA(i-24:0/0:0); NAD; NADH; PA(i-24:0/i-24:0); Pentadecanoyl-CoA; Phosphate; TG(i-24:0/i-24:0/15:0); Water

Reactions:
1. NADH + Dihydroxyacetone phosphate + Hydrogen Ion => NAD + Glycerol 3-phosphate; catalyst: Glycerol-3-phosphate dehydrogenase [NAD(+)], cytoplasmic (GPD1)
2. Isotetracosanoyl-CoA + Glycerol 3-phosphate => Coenzyme A + LPA(i-24:0/0:0); catalyst: Glycerol-3-phosphate acyltransferase 1, mitochondrial (GPAM)
3. Isotetracosanoyl-CoA + LPA(i-24:0/0:0) => Coenzyme A + PA(i-24:0/i-24:0); catalyst: 1-acyl-sn-glycerol-3-phosphate acyltransferase alpha (AGPAT1)
4. Water + PA(i-24:0/i-24:0) => Phosphate + DG(i-24:0/i-24:0/0:0); catalyst: Phosphatidate phosphatase LPIN1 (LPIN1)
5. Pentadecanoyl-CoA + DG(i-24:0/i-24:0/0:0) => Coenzyme A + TG(i-24:0/i-24:0/15:0); catalyst: Diacylglycerol O-acyltransferase 1 (DGAT1)

Linked pathways:
Glycolysis via Dihydroxyacetone phosphate

References:
PMID 18238778, PMID 21873652, PMID 16214399, PMID 8944226, PMID 24549054, PMID 7772607, PMID 14702039, PMID 17974005